AGORA2 Klebsiella pneumoniae 1191100241: Nucleotide interconversion
Organism: Klebsiella pneumoniae 1191100241
75 reactions and 73 genes.
Reactions are grouped by the subsystem they have in other AGORA2 strains.

1. 2,3-Cyclic UMP 3-nucleotidohydrolase, EC 3.1.4.16
   2,3-cyclic UMP(1-) + H2O -> 3-UMP(2-) + H+  (cytoplasm)
   Genes: ISC_RS0118665

2. 2,3-Cyclic CMP 3-nucleotidohydrolase, EC 3.1.4.16
   2,3-Cyclic CMP + H2O -> 3-cmp + H+  (cytoplasm)
   Genes: ISC_RS0118665

3. 2,3-Cyclic AMP 3-nucleotidohydrolase, EC 3.1.4.16
   2,3-Cyclic AMP + H2O -> 3-AMP(2-) + H+  (cytoplasm)
   Genes: ISC_RS0118665

4. 2,3-Cyclic GMP 3-nucleotidohydrolase, EC 3.1.4.16
   2,3-Cyclic GMP + H2O -> 3-GMP + H+  (cytoplasm)
   Genes: ISC_RS0118665

5. Adenylate Kinase, EC 2.7.4.3
   AMP + ATP <-> 2 ADP  (cytoplasm)
   Genes: ISC_RS0125715 or WP_002892184.1

6. adenylate kinase (Inorganic triphosphate), EC 2.7.4.3
   AMP + triphosphate(5-) <-> ADP + Diphosphate  (cytoplasm)
   Genes: ISC_RS0125715 or WP_002892184.1

7. Adenylate Cyclase, EC 4.6.1.1
   ATP -> 3,5-cyclic AMP(1-) + Diphosphate  (cytoplasm)
   Genes: WP_002883383.1 or ISC_RS0114750 or ISC_RS0123560 or WP_002883383.1 or ISC_RS0114750 or ISC_RS0123560

8. 3, 5-Cyclic-Nucleotide Phosphodiesterase, EC 3.1.4.17, 3.1.4.53
   3,5-cyclic AMP(1-) + H2O -> AMP + H+  (cytoplasm)
   Genes: ISC_RS0102580 or ISC_RS0114815

9. ADPribose Diphosphatase, EC 3.6.1.13
   ADPribose + H2O -> AMP + 2 H+ + alpha-D-Ribose 5-phosphate  (cytoplasm)
   Genes: WP_004186204.1 or ISC_RS0114805

10. AMP nucleosidase, EC 3.2.2.4
   AMP + H2O -> Adenine + alpha-D-Ribose 5-phosphate  (cytoplasm)
   Genes: ISC_RS0105775 or WP_004148975.1

11. adenine deaminase, EC 3.5.4.2
   Adenine + H2O + H+ -> Hypoxanthine + Ammonium  (cytoplasm)
   Genes: WP_019725441.1 or ISC_RS0121915

12. Purine-Nucleoside Phosphorylase (Adenosine), EC 2.4.2.1
   Adenosine + phosphate <-> Adenine + alpha-D-Ribose 1-phosphate  (cytoplasm)
   Genes: ISC_RS0117540 or WP_002887789.1

13. Purine-Nucleoside Phosphorylase (Xanthosine), EC 2.4.2.-, 2.4.2.1
   phosphate + xanthosine <-> alpha-D-Ribose 1-phosphate + Xanthine  (cytoplasm)
   Genes: ISC_RS0117540 or WP_002887789.1

14. Ap4A hydrolase, EC 3.6.1.41
   P(1),P(4)-bis(5-adenosyl) tetraphosphate(4-) + H2O -> 2 ADP + 2 H+  (cytoplasm)
   Genes: ISC_RS0122680

15. 3, 5-Bisphosphate Nucleotidase, EC 3.1.3.7, 3.1.3.97
   H2O + adenosine 3,5-bismonophosphate(4-) -> AMP + phosphate  (cytoplasm)
   Genes: ISC_RS0118660

16. 3,5-Cyclic-nucleotide 5-nucleotidohydrolase
   3,5-Cyclic nucleotide + H2O <-> Nucleoside 5-phosphate  (cytoplasm)
   Genes: ISC_RS0102580 or ISC_RS0114815

17. ATPcytidine 5-Phosphotransferase, EC 2.7.1.213, 2.7.1.48
   ATP + Cytidine -> ADP + CMP + H+  (cytoplasm)
   Genes: ISC_RS0113230 or WP_002912442.1 or ISC_RS0101115 or WP_004151082.1

18. cytidine kinase (GTP), EC 2.7.1.213, 2.7.1.48
   Cytidine + GTP -> CMP + GDP + H+  (cytoplasm)
   Genes: ISC_RS0113230 or WP_002912442.1 or ISC_RS0101115 or WP_004151082.1

19. Cytidylate Kinase (CMP), EC 2.7.4.14, 2.7.4.25
   ATP + CMP <-> ADP + CDP  (cytoplasm)
   Genes: WP_002898160.1 or ISC_RS0126035

20. Nucleoside-Diphosphate Kinase (ATP:CDP), EC 2.7.4.6
   ATP + CDP <-> ADP + CTP  (cytoplasm)
   Genes: ISC_RS0116220 or WP_004144312.1

21. dCTP deaminase, EC 3.5.4.13
   CTP + H2O + H+ -> Ammonium + UTP  (cytoplasm)
   Genes: ISC_RS0113225 or WP_004151145.1

22. CTP Synthase (NH3), EC 6.3.4.2
   ATP + Ammonium + UTP -> ADP + CTP + 2 H+ + phosphate  (cytoplasm)
   Genes: ISC_RS0126470 or ISC_RS0101235 or WP_004144895.1 or ISC_RS0113765

23. ribonucleoside-triphosphate reductase (CTP), EC 1.17.4.2
   CTP + Reduced thioredoxin -> dCTP + H2O + Oxidized thioredoxin  (cytoplasm)
   Genes: ISC_RS0126935

24. dCTP deaminase, EC 3.5.4.13
   dCTP + H2O + H+ -> dUTP + Ammonium  (cytoplasm)
   Genes: ISC_RS0113225 or WP_004151145.1

25. Nucleoside-Diphosphate Kinase (ATP:dUDP), EC 2.7.4.6
   ATP + dUDP <-> ADP + dUTP  (cytoplasm)
   Genes: ISC_RS0116220 or WP_004144312.1

26. Nucleoside-Diphosphate Kinase (ATP:dCDP), EC 2.7.4.6
   ATP + dCDP <-> ADP + dCTP  (cytoplasm)
   Genes: ISC_RS0116220 or WP_004144312.1

27. UTPcytidine 5-phosphotransferase, EC 2.7.1.48
   Cytidine + UTP -> CMP + H+ + UDP  (cytoplasm)
   Genes: ISC_RS0113230 or WP_002912442.1 or WP_004151082.1 or ISC_RS0101115

28. Nucleoside-Diphosphate Kinase (ATP:UDP), EC 2.7.4.6
   ATP + UDP <-> ADP + UTP  (cytoplasm)
   Genes: ISC_RS0116220 or WP_004144312.1

29. ribonucleoside-triphosphate reductase (UTP), EC 1.17.4.2
   Reduced thioredoxin + UTP -> dUTP + H2O + Oxidized thioredoxin  (cytoplasm)
   Genes: ISC_RS0126935

30. Ribonucleoside-Diphosphate Reductase (CDP), EC 1.17.4.1
   CDP + Reduced thioredoxin -> dCDP + H2O + Oxidized thioredoxin  (cytoplasm)
   Genes: ISC_RS0110320 or (ISC_RS0120440 and ISC_RS0120435 and ISC_RS0120445) or ISC_RS0110315

31. Cytidylate Kinase (dCMP), EC 2.7.4.13, 2.7.4.14, 2.7.4.25
   ATP + dCMP <-> ADP + dCDP  (cytoplasm)
   Genes: ISC_RS0126035 or WP_002898160.1

32. Deoxyguanylate Kinase (dGMP:ATP), EC 2.7.4.12, 2.7.4.13, 2.7.4.8
   ATP + dGMP <-> ADP + dGDP  (cytoplasm)
   Genes: ISC_RS0112525 or ISC_RS0102890 or WP_002922664.1 or WP_002922664.1 or ISC_RS0102890 or ISC_RS0112525

33. Nucleoside-Diphosphate Kinase (ATP:dGDP), EC 2.7.4.6
   ATP + dGDP <-> ADP + dGTP  (cytoplasm)
   Genes: ISC_RS0116220 or WP_004144312.1

34. Deoxyuridine Kinase (ATP:Deoxyuridine), EC 2.7.1.145, 2.7.1.21
   ATP + Deoxyuridine -> ADP + dUMP + H+  (cytoplasm)
   Genes: WP_019725489.1 or ISC_RS0123060 or WP_002915158.1

35. Thymidylate Synthase, EC 2.1.1.45
   dUMP + 5,10-Methylenetetrahydrofolate -> 7,8-Dihydrofolate + dTMP  (cytoplasm)
   Genes: WP_002915933.1 or ISC_RS0125295

36. DTMP Kinase, EC 2.7.4.12, 2.7.4.13, 2.7.4.9
   ATP + dTMP -> ADP + dTDP  (cytoplasm)
   Genes: WP_002900674.1 or ISC_RS0125805

37. Nucleoside-Diphosphate Kinase (ATP:dTDP), EC 2.7.4.6
   ATP + dTDP <-> ADP + dTTP  (cytoplasm)
   Genes: ISC_RS0116220 or WP_004144312.1

38. ATP:dUMP Phosphotransferase, EC 3.2.1.18
   ATP + dUMP <-> ADP + dUDP  (cytoplasm)
   Genes: WP_002922664.1 or ISC_RS0102890 or ISC_RS0112525

39. Deoxyuridine Phosphorylase, EC 2.4.2.1, 2.4.2.2, 2.4.2.3, 2.4.2.4
   Deoxyuridine + phosphate <-> 2-Deoxy-D-ribose 1-phosphate + uracil  (cytoplasm)
   Genes: ISC_RS0117540 or WP_002887789.1

40. guanosine-5-triphosphate,3-diphosphate diphosphatase, EC 3.6.1.40
   Guanosine 3-diphosphate 5-triphosphate + H2O -> H+ + phosphate + Guanosine 3,5-bis(diphosphate)  (cytoplasm)
   Genes: WP_002883220.1 or ISC_RS0123430

41. guanosine-3,5-bis(diphosphate) 3-diphosphatase, EC 3.1.7.2
   H2O + Guanosine 3,5-bis(diphosphate) -> GDP + Diphosphate  (cytoplasm)
   Genes: ISC_RS0112515

42. Inosine hydrolase, EC 3.2.2.8
   H2O + Inosine -> Hypoxanthine + D-ribose  (cytoplasm)
   Genes: ISC_RS0105260 or ISC_RS0103235 or WP_004173907.1

43. Nucleoside-Diphosphate Kinase (ATP:GDP), EC 2.7.4.6
   ATP + GDP <-> ADP + GTP  (cytoplasm)
   Genes: ISC_RS0116220 or WP_004144312.1

44. Nucleoside-Diphosphate Kinase (ATP:DIDP), EC 2.7.4.6
   ATP + dIDP <-> ADP + dITP(4-)  (cytoplasm)
   Genes: WP_004144312.1

45. ATP:nucleoside-phosphate phosphotransferase
   ATP + Nucleoside phosphate <-> ADP + Nucleoside diphosphate  (cytoplasm)
   Genes: WP_002922664.1 or ISC_RS0102890 or ISC_RS0112525

46. 5-Nucleotidase (dAMP), EC 3.1.3.5, 3.1.3.89
   dAMP(2-) + H2O -> 2-deoxyadenosine + phosphate  (cytoplasm)
   Genes: ISC_RS0114550 or WP_019725286.1 or ISC_RS0100050 or ISC_RS0125685

47. Deoxyadenosine Deaminase, EC 3.5.4.4
   2-deoxyadenosine + H2O + H+ -> Deoxyinosine + Ammonium  (cytoplasm)
   Genes: ISC_RS0110205 or WP_004151209.1

48. 5-Nucleotidase (AMP), EC 3.1.3.5
   AMP + H2O -> Adenosine + phosphate  (cytoplasm)
   Genes: ISC_RS0114550 or WP_019725286.1 or ISC_RS0100050 or ISC_RS0125685

49. Adenosine Kinase, EC 2.7.1.20, 2.7.1.74
   Adenosine + ATP -> ADP + AMP + H+  (cytoplasm)
   Genes: WP_002888649.1 or ISC_RS0115080

50. 5-Nucleotidase (dGMP), EC 3.1.3.5, 3.1.3.89
   dGMP + H2O -> Deoxyguanosine + phosphate  (cytoplasm)
   Genes: ISC_RS0100050 or ISC_RS0114550 or WP_019725286.1 or ISC_RS0125685

51. 3, 5-Cyclic-Nucleotide Phosphodiesterase, EC 3.1.4.17, 3.1.4.35
   3,5-cyclic GMP(1-) + H2O -> GMP + H+  (cytoplasm)
   Genes: ISC_RS0102580 or ISC_RS0114815

52. Guanylate Kinase (GMP:ATP), EC 2.7.4.8
   ATP + GMP <-> ADP + GDP  (cytoplasm)
   Genes: ISC_RS0112525 or ISC_RS0102890 or WP_002922664.1 or ISC_RS0112525 or WP_002922664.1 or ISC_RS0102890

53. guanylate kinase (GMPdATP), EC 2.7.4.8
   dATP + GMP <-> dADP + GDP  (cytoplasm)
   Genes: ISC_RS0102890 or WP_002922664.1 or ISC_RS0112525

54. Nucleoside-Diphosphate Kinase (ATP:dADP), EC 2.7.4.6
   ATP + dADP <-> ADP + dATP  (cytoplasm)
   Genes: ISC_RS0116220 or WP_004144312.1

55. ATP:AMP Phosphotransferase Ec:2.7.4.11
   ATP + dAMP(2-) <-> ADP + dADP  (cytoplasm)
   Genes: WP_002892184.1 or ISC_RS0125715

56. GMP Reductase, EC 1.7.1.7
   GMP + 2 H+ + NADPH -> IMP + NADP+ + Ammonium  (cytoplasm)
   Genes: ISC_RS0115085

57. Adenylosuccinate Synthase, EC 6.3.4.4
   L-aspartate + GTP + IMP -> N6-(1,2-Dicarboxyethyl)-AMP + GDP + 2 H+ + phosphate  (cytoplasm)
   Genes: WP_002885665.1 or ISC_RS0118820

58. IMP Dehydrogenase, EC 1.1.1.205
   H2O + IMP + NAD+ -> H+ + NADH + Xanthosine 5-phosphate  (cytoplasm)
   Genes: ISC_RS0116275 or WP_004151980.1

59. 5-Nucleotidase (XMP), EC 3.1.3.5
   H2O + Xanthosine 5-phosphate -> phosphate + xanthosine  (cytoplasm)
   Genes: ISC_RS0100050 or ISC_RS0114550 or WP_019725286.1 or ISC_RS0125685

60. Xanthosine hydrolase, EC 3.2.2.8
   H2O + xanthosine -> D-ribose + Xanthine  (cytoplasm)
   Genes: ISC_RS0103235 or ISC_RS0105260

61. Guanosine Aminohydrolase, EC 3.5.4.15
   Guanosine + H2O + H+ <-> Ammonium + xanthosine  (cytoplasm)
   Genes: ISC_RS0100825

62. 5-Nucleotidase (GMP), EC 3.1.3.5
   GMP + H2O -> Guanosine + phosphate  (cytoplasm)
   Genes: ISC_RS0125685 or WP_019725286.1 or ISC_RS0114550 or ISC_RS0100050

63. Guanosine ribohydrolase, EC 3.2.2.1
   Guanosine + H2O -> Guanine + D-ribose  (cytoplasm)
   Genes: ISC_RS0103235 or ISC_RS0105260

64. guanosine kinase, EC 2.7.1.73
   ATP + Guanosine -> ADP + GMP + H+  (cytoplasm)
   Genes: ISC_RS0125705

65. Ribonucleoside-Diphosphate Reductase (ADP), EC 1.17.4.1
   ADP + Reduced thioredoxin -> dADP + H2O + Oxidized thioredoxin  (cytoplasm)
   Genes: ISC_RS0110320 or (ISC_RS0120445 and ISC_RS0120440 and ISC_RS0120435) or ISC_RS0110315

66. Ribonucleoside-Diphosphate Reductase (GDP), EC 1.17.4.1
   GDP + Reduced thioredoxin -> dGDP + H2O + Oxidized thioredoxin  (cytoplasm)
   Genes: ISC_RS0110320 or (ISC_RS0120440 and ISC_RS0120435 and ISC_RS0120445) or ISC_RS0110315

67. Ribonucleoside-Diphosphate Reductase (UDP), EC 1.17.4.1
   Reduced thioredoxin + UDP -> dUDP + H2O + Oxidized thioredoxin  (cytoplasm)
   Genes: ISC_RS0110320 or (ISC_RS0120440 and ISC_RS0120435 and ISC_RS0120445) or ISC_RS0110315

68. ribonucleoside-triphosphate reductase (ATP), EC 1.17.4.2
   ATP + Reduced thioredoxin -> dATP + H2O + Oxidized thioredoxin  (cytoplasm)
   Genes: ISC_RS0126935

69. ribonucleoside-triphosphate reductase (GTP), EC 1.17.4.2
   GTP + Reduced thioredoxin -> dGTP + H2O + Oxidized thioredoxin  (cytoplasm)
   Genes: ISC_RS0126935

70. Sulfate Adenylyltransferase, EC 2.7.7.4
   ATP + H+ + sulfate -> 5-adenylyl sulfate(2-) + Diphosphate  (cytoplasm)
   Genes: ISC_RS0103705 or WP_002915160.1 or ISC_RS0103700

71. Adenylyl-Sulfate Kinase, EC 2.7.1.25
   5-adenylyl sulfate(2-) + ATP -> ADP + H+ + Phosphoadenosine phosphosulfate  (cytoplasm)
   Genes: ISC_RS0103695

72. Thymidine Kinase (ATP:Thymidine), EC 2.7.1.145, 2.7.1.21
   ATP + Thymidine -> ADP + dTMP + H+  (cytoplasm)
   Genes: WP_019725489.1 or ISC_RS0123060 or WP_002915158.1

73. UMP Kinase, EC 2.7.4.14, 2.7.4.22, 2.7.4.4
   ATP + UMP <-> ADP + UDP  (cytoplasm)
   Genes: WP_002892184.1 or ISC_RS0125715 or ISC_RS0112525 or ISC_RS0102890 or WP_002922664.1

74. ITPcytidine 5-phosphotransferase, EC 2.7.4.14
   Cytidine + ITP(3-) -> CMP + H+ + IDP(3-)  (cytoplasm)
   Genes: ISC_RS0126035 or WP_002898160.1 or WP_004151082.1 or ISC_RS0101115

75. Nucleoside-Diphosphate Kinase (ATP:IDP), EC 2.7.4.6
   ATP + IDP(3-) <-> ADP + ITP(3-)  (cytoplasm)
   Genes: ISC_RS0116220 or WP_004144312.1

Genes: ISC_RS0118665, WP_019725441.1, ISC_RS0121915, ISC_RS0125715, WP_002892184.1, WP_002883383.1, ISC_RS0114750, ISC_RS0123560, WP_002888649.1, ISC_RS0115080, WP_004186204.1, ISC_RS0114805, ISC_RS0103695, WP_002885665.1, ISC_RS0118820, ISC_RS0105775, WP_004148975.1, ISC_RS0122680, ISC_RS0118660, ISC_RS0102580, ISC_RS0114815, ISC_RS0126470, ISC_RS0101235, WP_004144895.1, ISC_RS0113765, ISC_RS0113230, WP_002912442.1, ISC_RS0101115, WP_004151082.1, ISC_RS0126035, WP_002898160.1, ISC_RS0110205, WP_004151209.1, ISC_RS0113225, WP_004151145.1, ISC_RS0112525, ISC_RS0102890, WP_002922664.1, WP_002900674.1, ISC_RS0125805, WP_019725489.1, ISC_RS0123060, WP_002915158.1, ISC_RS0117540, WP_002887789.1, ISC_RS0115085, ISC_RS0103235, ISC_RS0105260, ISC_RS0125705, WP_002883220.1, ISC_RS0123430, ISC_RS0116275, WP_004151980.1, WP_004173907.1, ISC_RS0116220, WP_004144312.1, ISC_RS0100050, ISC_RS0114550, WP_019725286.1, ISC_RS0125685, ISC_RS0112515, ISC_RS0110320, ISC_RS0120445, ISC_RS0120440, ISC_RS0120435, ISC_RS0110315, ISC_RS0126935, ISC_RS0103705, WP_002915160.1, ISC_RS0103700, WP_002915933.1, ISC_RS0125295, ISC_RS0100825